Pathway: Peroxisome - Aggregatibacter actinomycetemcomitans ANH9381
KEGG pathway aao04146
Organism: Aggregatibacter actinomycetemcomitans ANH9381 (Prokaryotes > Bacteria > other Gammaproteobacteria > Aggregatibacter)
Projected from a reference pathway through KEGG orthologs, so not all of it need apply to this organism.
Only part of this genome's gene assignments is listed here.
Class: Cellular Processes > Transport and catabolism

Genes:
  ANH9381_0309: putative long-chain-fatty-acid--CoA ligase-like protein [K01897; EC 6.2.1.3]
  ANH9381_2051: long-chain-fatty-acid--CoA ligase [K01897; EC 6.2.1.3]
  ANH9381_1018: NADH pyrophosphatase [K03426; EC 3.6.1.22]
  ANH9381_0306: catalase [K03781; EC 1.11.1.6]
  ANH9381_0191: superoxide dismutase [K04564; EC 1.15.1.1]
  ANH9381_0160: copper/zinc superoxide dismutase [K04565; EC 1.15.1.1]
